One subsystem of Fischerella-sp-NIES-3754 (paromita98/RECONSTRUCTION-OF-GENOME-SCALE-METABOLIC-MODEL), a genome-scale metabolic model of an organism or community that the file does not name: 5 reactions and 1 gene.

reaction | equation | compartment | EC | gene rule | PMID
Butanoyl-CoA:acetate CoA-transferase | Acetate + Butyryl-CoA ⇌ Acetyl-CoA + Butyrate | cytosol | 2.8.3.1, 2.8.3.8 | NZ_AP017305_1_3022753_3021707 | -
Acetoacetyl-CoA:acetate CoA-transferase | Acetate + Acetoacetyl-CoA ⇌ Acetyl-CoA + Acetoacetate | cytosol | 2.8.3.1, 2.8.3.8 | NZ_AP017305_1_3022753_3021707 | -
3-hydroxy-5-oxohexanoyl-CoA:acetate CoA-transferase | H+ + Acetyl-CoA + 3-Hydroxy-5-oxohexanoate ⇌ Acetate + 3-Hydroxy-5-oxohexanoyl-CoA | cytosol | 2.8.3.1, 2.8.3.8 | NZ_AP017305_1_3022753_3021707 | -
Acyl-CoA:acetate CoA-transferase | Acetate + Acyl-CoA → H+ + Acetyl-CoA + Alkanate | cytosol | 2.8.3.1, 2.8.3.8 | NZ_AP017305_1_3022753_3021707 | -
Acetyl-CoA:hexanoate-CoA transferase | Acetyl-CoA + Hexanoate ⇌ Acetate + Hexanoyl-CoA | cytosol | 2.8.3.1, 2.8.3.8 | NZ_AP017305_1_3022753_3021707 | -

Subsystem: succinate fermentation to butanoate